One subsystem of output_orthofinder_from_HS (PaulineGHG/aucomana), a genome-scale metabolic model of an organism or community that the file does not name: 5 reactions and 6 genes.

1. fructose-bisphosphate aldolase
   D-sedoheptulose 1,7-bisphosphate ⇌ glycerone phosphate + D-erythrose 4-phosphate  (cytosol)
   Genes: (EC042_3134) or (EC042_2329)

2. transketolase
   D-erythrose 4-phosphate + D-xylulose 5-phosphate ⇌ β-D-fructofuranose 6-phosphate + D-glyceraldehyde 3-phosphate  (cytosol)
   Genes: (EC042_2664) or (EC042_3144)

3. transketolase
   D-sedoheptulose 7-phosphate + D-glyceraldehyde 3-phosphate ⇌ D-ribose 5-phosphate + D-xylulose 5-phosphate  (cytosol)
   Genes: (EC042_2664) or (EC042_3144)

4. ribose 5-phosphate isomerase A
   D-ribose 5-phosphate ⇌ D-ribulose 5-phosphate  (cytosol)
   Genes: EC042_3124

5. ribulose-phosphate 3-epimerase
   D-ribulose 5-phosphate ⇌ D-xylulose 5-phosphate  (cytosol)
   Genes: EC042_3647

Genes: EC042_2664, EC042_3144, EC042_3124, EC042_3647, EC042_3134, EC042_2329

Subsystem: pentose phosphate pathway (non-oxidative branch) II